# Homologous recombination - Streptomyces sp. RLB1-33
KEGG pathway strl03440
Organism: Streptomyces sp. RLB1-33 (Prokaryotes > Bacteria > Actinomycetota > Streptomyces)
Genes are placed on KEGG's reference pathway by orthology. The organism may not use every step.
Class: Genetic Information Processing > Replication and repair

## Genes
* HEP84_20155: single-stranded DNA-binding protein [K03111]
* recF (HEP84_26545): (GenBank) DNA replication/repair protein RecF [K03629]
* recO (HEP84_18950): (GenBank) DNA repair protein RecO [K03584]
* recR (HEP84_28255): (GenBank) recombination mediator RecR [K06187]
* recA (HEP84_36870): (GenBank) recombinase RecA [K03553]
* polA (HEP84_15840): (GenBank) DNA polymerase I [K02335; EC 2.7.7.7]
* ruvA (HEP84_12555): (GenBank) Holliday junction branch migration protein RuvA [K03550]
* ruvB (HEP84_12550): (GenBank) Holliday junction branch migration DNA helicase RuvB [K03551; EC 5.6.2.4]
* ruvC (HEP84_12560): (GenBank) crossover junction endodeoxyribonuclease RuvC [K01159; EC 3.1.21.10]
* recG (HEP84_35505): (GenBank) ATP-dependent DNA helicase RecG [K03655; EC 5.6.2.4]
* HEP84_20335: ATP-dependent RecD-like DNA helicase [K03581; EC 3.1.11.5]
* dnaE (HEP84_08260): (GenBank) DNA polymerase III subunit alpha [K02337; EC 2.7.7.7]
* dnaE (HEP84_16270): (GenBank) DNA polymerase III subunit alpha [K02337; EC 2.7.7.7]
* dnaN (HEP84_26535): (GenBank) DNA polymerase III subunit beta [K02338; EC 2.7.7.7]
* dnaN (HEP84_31795): (GenBank) DNA polymerase III subunit beta [K02338; EC 2.7.7.7]
* holA (HEP84_19295): (GenBank) DNA polymerase III subunit delta [K02340; EC 2.7.7.7]
* HEP84_28735: DNA polymerase III subunit delta' [K02341; EC 2.7.7.7]
* HEP84_14715: DEDDh family exonuclease [K02342; EC 2.7.7.7]
* HEP84_38515: 3'-5' exonuclease [K02342; EC 2.7.7.7]
